Reactions with no subsystem in Escherichia coli str. K-12 substr. MG1655 (part 44 of 92)
Subsystem of iML1515_TRBA (SchubertP/DeleteriousGenes), a genome-scale metabolic model of Escherichia coli str. K-12 substr. MG1655. It holds 7191 reactions and 153 genes.

reaction | equation | compartment | EC | gene rule | PMID
production reaction for b0875 (µmol) | 0.001 N-Formylmethionyl-tRNA [cytosol] + 0.463 GTP [cytosol] + 0.696 H2O [cytosol] + 0.034 L-Alanyl-tRNA(Ala) [cytosol] + 0.002 L-Cysteinyl-tRNA(Cys) [cytosol] + 0.003 L-Aspartyl-tRNA(Asp) [cytosol] + 0.007 L-Glutamyl-tRNA(Glu) [cytosol] + 0.018 L-Phenylalanyl-tRNA(Phe) [cytosol] + 0.035 Glycyl-tRNA(Gly) [cytosol] + 0.005 L-Histidyl-tRNA(His) [cytosol] + 0.017 L-Isoleucyl-tRNA(Ile) [cytosol] + 0.005 L-Lysine-tRNA (Lys) [cytosol] + 0.026 L-Leucyl-tRNA(Leu) [cytosol] + 0.003 L-Methionyl-tRNA (Met) [cytosol] + 0.004 L-Asparaginyl-tRNA(Asn) [cytosol] + 0.009 L-Prolyl-tRNA(Pro) [cytosol] + 0.003 L-Glutaminyl-tRNA(Gln) [cytosol] + 0.005 L-Arginyl-tRNA(Arg) [cytosol] + 0.012 L-Seryl-tRNA(Ser) [cytosol] + 0.011 L-Threonyl-tRNA(Thr) [cytosol] + 0.022 L-Valyl-tRNA(Val) [cytosol] + 0.005 L-Tryptophanyl-tRNA(Trp) [cytosol] + 0.005 L-Tyrosyl-tRNA(Tyr) [cytosol] + 0.231 ATP [cytosol] → 0.004 TRNA(Met) [cytosol] + 0.001 L-Methionine [cytosol] + 0.001 Formate [cytosol] + 0.463 GDP [cytosol] + 0.694 Phosphate [cytosol] + 0.926 H+ [cytosol] + 0.034 TRNA(Ala) [cytosol] + 0.002 TRNA(Cys) [cytosol] + 0.003 TRNA(Asp) [cytosol] + 0.007 TRNA (Glu) [cytosol] + 0.018 TRNA(Phe) [cytosol] + 0.035 TRNA(Gly) [cytosol] + 0.005 TRNA(His) [cytosol] + 0.017 TRNA(Ile) [cytosol] + 0.005 TRNA(Lys) [cytosol] + 0.026 TRNA(Leu) [cytosol] + 0.004 TRNA Asn C10H17O10PR2 [cytosol] + 0.009 TRNA(Pro) [cytosol] + 0.003 TRNA(Gln) [cytosol] + 0.005 TRNA(Arg) [cytosol] + 0.012 TRNA(Ser) [cytosol] + 0.011 TRNA(Thr) [cytosol] + 0.022 TRNA(Val) [cytosol] + 0.005 TRNA(Trp) [cytosol] + 0.005 TRNA(Tyr) [cytosol] + 0.231 capacity pm_translation [cytosol] + 0.231 ADP [cytosol] + 0.0231 capacity pm_folding [cytosol] + macromolecule b0875 (P60844) [inner membrane] | several | - | - | -
production reaction for b0884 (µmol) | 0.001 N-Formylmethionyl-tRNA + 0.145 GTP + 0.219 H2O + 0.002 L-Alanyl-tRNA(Ala) + 0.003 L-Aspartyl-tRNA(Asp) + 0.006 L-Glutamyl-tRNA(Glu) + 0.002 L-Phenylalanyl-tRNA(Phe) + 0.005 Glycyl-tRNA(Gly) + 0.002 L-Histidyl-tRNA(His) + 0.005 L-Isoleucyl-tRNA(Ile) + 0.005 L-Lysine-tRNA (Lys) + 0.006 L-Leucyl-tRNA(Leu) + 0.004 L-Methionyl-tRNA (Met) + 0.004 L-Asparaginyl-tRNA(Asn) + 0.002 L-Prolyl-tRNA(Pro) + 0.001 L-Glutaminyl-tRNA(Gln) + 0.006 L-Arginyl-tRNA(Arg) + 0.003 L-Seryl-tRNA(Ser) + 0.007 L-Threonyl-tRNA(Thr) + 0.007 L-Valyl-tRNA(Val) + 0.002 L-Tyrosyl-tRNA(Tyr) + 0.072 ATP → 0.005 TRNA(Met) + 0.001 L-Methionine + 0.001 Formate + 0.145 GDP + 0.217 Phosphate + 0.29 H+ + 0.002 TRNA(Ala) + 0.003 TRNA(Asp) + 0.006 TRNA (Glu) + 0.002 TRNA(Phe) + 0.005 TRNA(Gly) + 0.002 TRNA(His) + 0.005 TRNA(Ile) + 0.005 TRNA(Lys) + 0.006 TRNA(Leu) + 0.004 TRNA Asn C10H17O10PR2 + 0.002 TRNA(Pro) + 0.001 TRNA(Gln) + 0.006 TRNA(Arg) + 0.003 TRNA(Ser) + 0.007 TRNA(Thr) + 0.007 TRNA(Val) + 0.002 TRNA(Tyr) + 0.072 capacity pm_translation + 0.072 ADP + 0.0072 capacity pm_folding + macromolecule b0884 (P69222) | cytosol | - | - | -
production reaction for b0886 (µmol) | 0.001 N-Formylmethionyl-tRNA [cytosol] + 1.147 GTP [cytosol] + 1.722 H2O [cytosol] + 0.06 L-Alanyl-tRNA(Ala) [cytosol] + 0.002 L-Cysteinyl-tRNA(Cys) [cytosol] + 0.02 L-Aspartyl-tRNA(Asp) [cytosol] + 0.027 L-Glutamyl-tRNA(Glu) [cytosol] + 0.021 L-Phenylalanyl-tRNA(Phe) [cytosol] + 0.047 Glycyl-tRNA(Gly) [cytosol] + 0.011 L-Histidyl-tRNA(His) [cytosol] + 0.03 L-Isoleucyl-tRNA(Ile) [cytosol] + 0.01 L-Lysine-tRNA (Lys) [cytosol] + 0.099 L-Leucyl-tRNA(Leu) [cytosol] + 0.013 L-Methionyl-tRNA (Met) [cytosol] + 0.011 L-Asparaginyl-tRNA(Asn) [cytosol] + 0.018 L-Prolyl-tRNA(Pro) [cytosol] + 0.038 L-Glutaminyl-tRNA(Gln) [cytosol] + 0.04 L-Arginyl-tRNA(Arg) [cytosol] + 0.034 L-Seryl-tRNA(Ser) [cytosol] + 0.036 L-Threonyl-tRNA(Thr) [cytosol] + 0.035 L-Valyl-tRNA(Val) [cytosol] + 0.007 L-Tryptophanyl-tRNA(Trp) [cytosol] + 0.014 L-Tyrosyl-tRNA(Tyr) [cytosol] + 0.573 ATP [cytosol] → 0.014 TRNA(Met) [cytosol] + 0.001 L-Methionine [cytosol] + 0.001 Formate [cytosol] + 1.147 GDP [cytosol] + 1.72 Phosphate [cytosol] + 2.294 H+ [cytosol] + 0.06 TRNA(Ala) [cytosol] + 0.002 TRNA(Cys) [cytosol] + 0.02 TRNA(Asp) [cytosol] + 0.027 TRNA (Glu) [cytosol] + 0.021 TRNA(Phe) [cytosol] + 0.047 TRNA(Gly) [cytosol] + 0.011 TRNA(His) [cytosol] + 0.03 TRNA(Ile) [cytosol] + 0.01 TRNA(Lys) [cytosol] + 0.099 TRNA(Leu) [cytosol] + 0.011 TRNA Asn C10H17O10PR2 [cytosol] + 0.018 TRNA(Pro) [cytosol] + 0.038 TRNA(Gln) [cytosol] + 0.04 TRNA(Arg) [cytosol] + 0.034 TRNA(Ser) [cytosol] + 0.036 TRNA(Thr) [cytosol] + 0.035 TRNA(Val) [cytosol] + 0.007 TRNA(Trp) [cytosol] + 0.014 TRNA(Tyr) [cytosol] + 0.573 capacity pm_translation [cytosol] + 0.573 ADP [cytosol] + 0.0573 capacity pm_folding [cytosol] + macromolecule b0886 (P23886) [inner membrane] | several | - | - | -
production reaction for b0887 (µmol) | 0.001 N-Formylmethionyl-tRNA [cytosol] + 1.177 GTP [cytosol] + 1.767 H2O [cytosol] + 0.071 L-Alanyl-tRNA(Ala) [cytosol] + 0.001 L-Cysteinyl-tRNA(Cys) [cytosol] + 0.024 L-Aspartyl-tRNA(Asp) [cytosol] + 0.034 L-Glutamyl-tRNA(Glu) [cytosol] + 0.027 L-Phenylalanyl-tRNA(Phe) [cytosol] + 0.04 Glycyl-tRNA(Gly) [cytosol] + 0.012 L-Histidyl-tRNA(His) [cytosol] + 0.03 L-Isoleucyl-tRNA(Ile) [cytosol] + 0.009 L-Lysine-tRNA (Lys) [cytosol] + 0.09 L-Leucyl-tRNA(Leu) [cytosol] + 0.014 L-Methionyl-tRNA (Met) [cytosol] + 0.014 L-Asparaginyl-tRNA(Asn) [cytosol] + 0.027 L-Prolyl-tRNA(Pro) [cytosol] + 0.033 L-Glutaminyl-tRNA(Gln) [cytosol] + 0.042 L-Arginyl-tRNA(Arg) [cytosol] + 0.038 L-Seryl-tRNA(Ser) [cytosol] + 0.024 L-Threonyl-tRNA(Thr) [cytosol] + 0.035 L-Valyl-tRNA(Val) [cytosol] + 0.013 L-Tryptophanyl-tRNA(Trp) [cytosol] + 0.01 L-Tyrosyl-tRNA(Tyr) [cytosol] + 0.588 ATP [cytosol] → 0.015 TRNA(Met) [cytosol] + 0.001 L-Methionine [cytosol] + 0.001 Formate [cytosol] + 1.177 GDP [cytosol] + 1.765 Phosphate [cytosol] + 2.354 H+ [cytosol] + 0.071 TRNA(Ala) [cytosol] + 0.001 TRNA(Cys) [cytosol] + 0.024 TRNA(Asp) [cytosol] + 0.034 TRNA (Glu) [cytosol] + 0.027 TRNA(Phe) [cytosol] + 0.04 TRNA(Gly) [cytosol] + 0.012 TRNA(His) [cytosol] + 0.03 TRNA(Ile) [cytosol] + 0.009 TRNA(Lys) [cytosol] + 0.09 TRNA(Leu) [cytosol] + 0.014 TRNA Asn C10H17O10PR2 [cytosol] + 0.027 TRNA(Pro) [cytosol] + 0.033 TRNA(Gln) [cytosol] + 0.042 TRNA(Arg) [cytosol] + 0.038 TRNA(Ser) [cytosol] + 0.024 TRNA(Thr) [cytosol] + 0.035 TRNA(Val) [cytosol] + 0.013 TRNA(Trp) [cytosol] + 0.01 TRNA(Tyr) [cytosol] + 0.588 capacity pm_translation [cytosol] + 0.588 ADP [cytosol] + 0.0588 capacity pm_folding [cytosol] + macromolecule b0887 (P29018) [inner membrane] | several | - | - | -
production reaction for b0888 (µmol) | 0.001 N-Formylmethionyl-tRNA + 0.643 GTP + 0.966 H2O + 0.032 L-Alanyl-tRNA(Ala) + 0.004 L-Cysteinyl-tRNA(Cys) + 0.018 L-Aspartyl-tRNA(Asp) + 0.022 L-Glutamyl-tRNA(Glu) + 0.01 L-Phenylalanyl-tRNA(Phe) + 0.035 Glycyl-tRNA(Gly) + 0.01 L-Histidyl-tRNA(His) + 0.022 L-Isoleucyl-tRNA(Ile) + 0.012 L-Lysine-tRNA (Lys) + 0.029 L-Leucyl-tRNA(Leu) + 0.008 L-Methionyl-tRNA (Met) + 0.018 L-Asparaginyl-tRNA(Asn) + 0.009 L-Prolyl-tRNA(Pro) + 0.01 L-Glutaminyl-tRNA(Gln) + 0.016 L-Arginyl-tRNA(Arg) + 0.013 L-Seryl-tRNA(Ser) + 0.025 L-Threonyl-tRNA(Thr) + 0.018 L-Valyl-tRNA(Val) + 0.001 L-Tryptophanyl-tRNA(Trp) + 0.009 L-Tyrosyl-tRNA(Tyr) + 0.001 FAD + 0.321 ATP → 0.009 TRNA(Met) + 0.001 L-Methionine + 0.001 Formate + 0.643 GDP + 0.964 Phosphate + 1.286 H+ + 0.032 TRNA(Ala) + 0.004 TRNA(Cys) + 0.018 TRNA(Asp) + 0.022 TRNA (Glu) + 0.01 TRNA(Phe) + 0.035 TRNA(Gly) + 0.01 TRNA(His) + 0.022 TRNA(Ile) + 0.012 TRNA(Lys) + 0.029 TRNA(Leu) + 0.018 TRNA Asn C10H17O10PR2 + 0.009 TRNA(Pro) + 0.01 TRNA(Gln) + 0.016 TRNA(Arg) + 0.013 TRNA(Ser) + 0.025 TRNA(Thr) + 0.018 TRNA(Val) + 0.001 TRNA(Trp) + 0.009 TRNA(Tyr) + 0.321 capacity pm_translation + 0.321 ADP + 0.0321 capacity pm_folding + macromolecule b0888 (P0A9P4) | cytosol | - | - | -
production reaction for b0893 (µmol) | 0.001 N-Formylmethionyl-tRNA + 0.861 GTP + 1.293 H2O + 0.035 L-Alanyl-tRNA(Ala) + 0.005 L-Cysteinyl-tRNA(Cys) + 0.029 L-Aspartyl-tRNA(Asp) + 0.039 L-Glutamyl-tRNA(Glu) + 0.012 L-Phenylalanyl-tRNA(Phe) + 0.03 Glycyl-tRNA(Gly) + 0.01 L-Histidyl-tRNA(His) + 0.018 L-Isoleucyl-tRNA(Ile) + 0.021 L-Lysine-tRNA (Lys) + 0.046 L-Leucyl-tRNA(Leu) + 0.014 L-Methionyl-tRNA (Met) + 0.017 L-Asparaginyl-tRNA(Asn) + 0.019 L-Prolyl-tRNA(Pro) + 0.017 L-Glutaminyl-tRNA(Gln) + 0.033 L-Arginyl-tRNA(Arg) + 0.018 L-Seryl-tRNA(Ser) + 0.022 L-Threonyl-tRNA(Thr) + 0.03 L-Valyl-tRNA(Val) + 0.003 L-Tryptophanyl-tRNA(Trp) + 0.012 L-Tyrosyl-tRNA(Tyr) + 0.43 ATP → 0.015 TRNA(Met) + 0.001 L-Methionine + 0.001 Formate + 0.861 GDP + 1.291 Phosphate + 1.722 H+ + 0.035 TRNA(Ala) + 0.005 TRNA(Cys) + 0.029 TRNA(Asp) + 0.039 TRNA (Glu) + 0.012 TRNA(Phe) + 0.03 TRNA(Gly) + 0.01 TRNA(His) + 0.018 TRNA(Ile) + 0.021 TRNA(Lys) + 0.046 TRNA(Leu) + 0.017 TRNA Asn C10H17O10PR2 + 0.019 TRNA(Pro) + 0.017 TRNA(Gln) + 0.033 TRNA(Arg) + 0.018 TRNA(Ser) + 0.022 TRNA(Thr) + 0.03 TRNA(Val) + 0.003 TRNA(Trp) + 0.012 TRNA(Tyr) + 0.43 capacity pm_translation + 0.43 ADP + 0.043 capacity pm_folding + macromolecule b0893 (P0A8L1) | cytosol | - | - | -
production reaction for b0894 (µmol) | 0.001 N-Formylmethionyl-tRNA + 1.629 GTP + 5.701 H2O + 0.065 L-Alanyl-tRNA(Ala) + 0.015 L-Cysteinyl-tRNA(Cys) + 0.047 L-Aspartyl-tRNA(Asp) + 0.051 L-Glutamyl-tRNA(Glu) + 0.018 L-Phenylalanyl-tRNA(Phe) + 0.072 Glycyl-tRNA(Gly) + 0.017 L-Histidyl-tRNA(His) + 0.055 L-Isoleucyl-tRNA(Ile) + 0.044 L-Lysine-tRNA (Lys) + 0.055 L-Leucyl-tRNA(Leu) + 0.025 L-Methionyl-tRNA (Met) + 0.039 L-Asparaginyl-tRNA(Asn) + 0.046 L-Prolyl-tRNA(Pro) + 0.029 L-Glutaminyl-tRNA(Gln) + 0.049 L-Arginyl-tRNA(Arg) + 0.044 L-Seryl-tRNA(Ser) + 0.049 L-Threonyl-tRNA(Thr) + 0.046 L-Valyl-tRNA(Val) + 0.013 L-Tryptophanyl-tRNA(Trp) + 0.035 L-Tyrosyl-tRNA(Tyr) + 0.001 [4Fe-4S] iron-sulfur cluster + 0.001 Bis-molybdopterin guanine dinucleotide + 4.07 ATP → 0.026 TRNA(Met) + 0.001 L-Methionine + 0.001 Formate + 1.629 GDP + 5.699 Phosphate + 6.514 H+ + 0.065 TRNA(Ala) + 0.015 TRNA(Cys) + 0.047 TRNA(Asp) + 0.051 TRNA (Glu) + 0.018 TRNA(Phe) + 0.072 TRNA(Gly) + 0.017 TRNA(His) + 0.055 TRNA(Ile) + 0.044 TRNA(Lys) + 0.055 TRNA(Leu) + 0.039 TRNA Asn C10H17O10PR2 + 0.046 TRNA(Pro) + 0.029 TRNA(Gln) + 0.049 TRNA(Arg) + 0.044 TRNA(Ser) + 0.049 TRNA(Thr) + 0.046 TRNA(Val) + 0.013 TRNA(Trp) + 0.035 TRNA(Tyr) + 0.814 capacity pm_translation + 4.07 ADP + 0.0814 capacity pm_folding + 0.814 capacity pm_secretion + macromolecule b0894 (P18775) | cytosol | - | - | -
production reaction for b0895 (µmol) | 0.001 N-Formylmethionyl-tRNA + 0.411 GTP + 0.618 H2O + 0.015 L-Alanyl-tRNA(Ala) + 0.016 L-Cysteinyl-tRNA(Cys) + 0.015 L-Aspartyl-tRNA(Asp) + 0.012 L-Glutamyl-tRNA(Glu) + 0.007 L-Phenylalanyl-tRNA(Phe) + 0.016 Glycyl-tRNA(Gly) + 0.007 L-Histidyl-tRNA(His) + 0.008 L-Isoleucyl-tRNA(Ile) + 0.014 L-Lysine-tRNA (Lys) + 0.009 L-Leucyl-tRNA(Leu) + 0.004 L-Methionyl-tRNA (Met) + 0.008 L-Asparaginyl-tRNA(Asn) + 0.014 L-Prolyl-tRNA(Pro) + 0.004 L-Glutaminyl-tRNA(Gln) + 0.01 L-Arginyl-tRNA(Arg) + 0.008 L-Seryl-tRNA(Ser) + 0.012 L-Threonyl-tRNA(Thr) + 0.013 L-Valyl-tRNA(Val) + 0.002 L-Tryptophanyl-tRNA(Trp) + 0.011 L-Tyrosyl-tRNA(Tyr) + 0.004 [4Fe-4S] iron-sulfur cluster + 0.205 ATP → 0.005 TRNA(Met) + 0.001 L-Methionine + 0.001 Formate + 0.411 GDP + 0.616 Phosphate + 0.822 H+ + 0.015 TRNA(Ala) + 0.016 TRNA(Cys) + 0.015 TRNA(Asp) + 0.012 TRNA (Glu) + 0.007 TRNA(Phe) + 0.016 TRNA(Gly) + 0.007 TRNA(His) + 0.008 TRNA(Ile) + 0.014 TRNA(Lys) + 0.009 TRNA(Leu) + 0.008 TRNA Asn C10H17O10PR2 + 0.014 TRNA(Pro) + 0.004 TRNA(Gln) + 0.01 TRNA(Arg) + 0.008 TRNA(Ser) + 0.012 TRNA(Thr) + 0.013 TRNA(Val) + 0.002 TRNA(Trp) + 0.011 TRNA(Tyr) + 0.205 capacity pm_translation + 0.205 ADP + 0.0205 capacity pm_folding + macromolecule b0895 (P18776) | cytosol | - | - | -
production reaction for b0896 (µmol) | 0.001 N-Formylmethionyl-tRNA + 0.575 GTP + 0.864 H2O + 0.031 L-Alanyl-tRNA(Ala) + 0.003 L-Cysteinyl-tRNA(Cys) + 0.004 L-Aspartyl-tRNA(Asp) + 0.005 L-Glutamyl-tRNA(Glu) + 0.014 L-Phenylalanyl-tRNA(Phe) + 0.031 Glycyl-tRNA(Gly) + 0.004 L-Histidyl-tRNA(His) + 0.018 L-Isoleucyl-tRNA(Ile) + 0.004 L-Lysine-tRNA (Lys) + 0.046 L-Leucyl-tRNA(Leu) + 0.018 L-Methionyl-tRNA (Met) + 0.004 L-Asparaginyl-tRNA(Asn) + 0.011 L-Prolyl-tRNA(Pro) + 0.008 L-Glutaminyl-tRNA(Gln) + 0.009 L-Arginyl-tRNA(Arg) + 0.021 L-Seryl-tRNA(Ser) + 0.009 L-Threonyl-tRNA(Thr) + 0.03 L-Valyl-tRNA(Val) + 0.011 L-Tryptophanyl-tRNA(Trp) + 0.006 L-Tyrosyl-tRNA(Tyr) + 0.287 ATP → 0.019 TRNA(Met) + 0.001 L-Methionine + 0.001 Formate + 0.575 GDP + 0.862 Phosphate + 1.15 H+ + 0.031 TRNA(Ala) + 0.003 TRNA(Cys) + 0.004 TRNA(Asp) + 0.005 TRNA (Glu) + 0.014 TRNA(Phe) + 0.031 TRNA(Gly) + 0.004 TRNA(His) + 0.018 TRNA(Ile) + 0.004 TRNA(Lys) + 0.046 TRNA(Leu) + 0.004 TRNA Asn C10H17O10PR2 + 0.011 TRNA(Pro) + 0.008 TRNA(Gln) + 0.009 TRNA(Arg) + 0.021 TRNA(Ser) + 0.009 TRNA(Thr) + 0.03 TRNA(Val) + 0.011 TRNA(Trp) + 0.006 TRNA(Tyr) + 0.287 capacity pm_translation + 0.287 ADP + 0.0287 capacity pm_folding + macromolecule b0896 (P18777) | cytosol | - | - | -
production reaction for b0902 (µmol) | 0.001 N-Formylmethionyl-tRNA + 0.493 GTP + 0.741 H2O + 0.009 L-Alanyl-tRNA(Ala) + 0.006 L-Cysteinyl-tRNA(Cys) + 0.017 L-Aspartyl-tRNA(Asp) + 0.02 L-Glutamyl-tRNA(Glu) + 0.011 L-Phenylalanyl-tRNA(Phe) + 0.023 Glycyl-tRNA(Gly) + 0.011 L-Histidyl-tRNA(His) + 0.011 L-Isoleucyl-tRNA(Ile) + 0.017 L-Lysine-tRNA (Lys) + 0.019 L-Leucyl-tRNA(Leu) + 0.01 L-Methionyl-tRNA (Met) + 0.009 L-Asparaginyl-tRNA(Asn) + 0.006 L-Prolyl-tRNA(Pro) + 0.005 L-Glutaminyl-tRNA(Gln) + 0.014 L-Arginyl-tRNA(Arg) + 0.008 L-Seryl-tRNA(Ser) + 0.013 L-Threonyl-tRNA(Thr) + 0.024 L-Valyl-tRNA(Val) + 0.005 L-Tryptophanyl-tRNA(Trp) + 0.008 L-Tyrosyl-tRNA(Tyr) + 0.001 [4Fe-4S] iron-sulfur cluster + 0.246 ATP → 0.011 TRNA(Met) + 0.001 L-Methionine + 0.001 Formate + 0.493 GDP + 0.739 Phosphate + 0.986 H+ + 0.009 TRNA(Ala) + 0.006 TRNA(Cys) + 0.017 TRNA(Asp) + 0.02 TRNA (Glu) + 0.011 TRNA(Phe) + 0.023 TRNA(Gly) + 0.011 TRNA(His) + 0.011 TRNA(Ile) + 0.017 TRNA(Lys) + 0.019 TRNA(Leu) + 0.009 TRNA Asn C10H17O10PR2 + 0.006 TRNA(Pro) + 0.005 TRNA(Gln) + 0.014 TRNA(Arg) + 0.008 TRNA(Ser) + 0.013 TRNA(Thr) + 0.024 TRNA(Val) + 0.005 TRNA(Trp) + 0.008 TRNA(Tyr) + 0.246 capacity pm_translation + 0.246 ADP + 0.0246 capacity pm_folding + macromolecule b0902 (P0A9N4) | cytosol | - | - | -
production reaction for b0903 (µmol) | 0.001 N-Formylmethionyl-tRNA + 1.521 GTP + 2.283 H2O + 0.064 L-Alanyl-tRNA(Ala) + 0.005 L-Cysteinyl-tRNA(Cys) + 0.053 L-Aspartyl-tRNA(Asp) + 0.048 L-Glutamyl-tRNA(Glu) + 0.03 L-Phenylalanyl-tRNA(Phe) + 0.057 Glycyl-tRNA(Gly) + 0.014 L-Histidyl-tRNA(His) + 0.044 L-Isoleucyl-tRNA(Ile) + 0.05 L-Lysine-tRNA (Lys) + 0.062 L-Leucyl-tRNA(Leu) + 0.032 L-Methionyl-tRNA (Met) + 0.035 L-Asparaginyl-tRNA(Asn) + 0.03 L-Prolyl-tRNA(Pro) + 0.03 L-Glutaminyl-tRNA(Gln) + 0.038 L-Arginyl-tRNA(Arg) + 0.036 L-Seryl-tRNA(Ser) + 0.048 L-Threonyl-tRNA(Thr) + 0.043 L-Valyl-tRNA(Val) + 0.007 L-Tryptophanyl-tRNA(Trp) + 0.034 L-Tyrosyl-tRNA(Tyr) + 0.76 ATP → 0.033 TRNA(Met) + 0.001 L-Methionine + 0.001 Formate + 1.521 GDP + 2.281 Phosphate + 3.042 H+ + 0.064 TRNA(Ala) + 0.005 TRNA(Cys) + 0.053 TRNA(Asp) + 0.048 TRNA (Glu) + 0.03 TRNA(Phe) + 0.057 TRNA(Gly) + 0.014 TRNA(His) + 0.044 TRNA(Ile) + 0.05 TRNA(Lys) + 0.062 TRNA(Leu) + 0.035 TRNA Asn C10H17O10PR2 + 0.03 TRNA(Pro) + 0.03 TRNA(Gln) + 0.038 TRNA(Arg) + 0.036 TRNA(Ser) + 0.048 TRNA(Thr) + 0.043 TRNA(Val) + 0.007 TRNA(Trp) + 0.034 TRNA(Tyr) + 0.76 capacity pm_translation + 0.76 ADP + 0.076 capacity pm_folding + macromolecule b0903 (P09373) | cytosol | - | - | -
production reaction for b0904 (µmol) | 0.001 N-Formylmethionyl-tRNA [cytosol] + 0.571 GTP [cytosol] + 0.858 H2O [cytosol] + 0.029 L-Alanyl-tRNA(Ala) [cytosol] + 0.005 L-Cysteinyl-tRNA(Cys) [cytosol] + 0.008 L-Aspartyl-tRNA(Asp) [cytosol] + 0.008 L-Glutamyl-tRNA(Glu) [cytosol] + 0.019 L-Phenylalanyl-tRNA(Phe) [cytosol] + 0.026 Glycyl-tRNA(Gly) [cytosol] + 0.008 L-Histidyl-tRNA(His) [cytosol] + 0.021 L-Isoleucyl-tRNA(Ile) [cytosol] + 0.01 L-Lysine-tRNA (Lys) [cytosol] + 0.033 L-Leucyl-tRNA(Leu) [cytosol] + 0.015 L-Methionyl-tRNA (Met) [cytosol] + 0.013 L-Asparaginyl-tRNA(Asn) [cytosol] + 0.009 L-Prolyl-tRNA(Pro) [cytosol] + 0.003 L-Glutaminyl-tRNA(Gln) [cytosol] + 0.004 L-Arginyl-tRNA(Arg) [cytosol] + 0.013 L-Seryl-tRNA(Ser) [cytosol] + 0.019 L-Threonyl-tRNA(Thr) [cytosol] + 0.027 L-Valyl-tRNA(Val) [cytosol] + 0.007 L-Tryptophanyl-tRNA(Trp) [cytosol] + 0.008 L-Tyrosyl-tRNA(Tyr) [cytosol] + 0.285 ATP [cytosol] → 0.016 TRNA(Met) [cytosol] + 0.001 L-Methionine [cytosol] + 0.001 Formate [cytosol] + 0.571 GDP [cytosol] + 0.856 Phosphate [cytosol] + 1.142 H+ [cytosol] + 0.029 TRNA(Ala) [cytosol] + 0.005 TRNA(Cys) [cytosol] + 0.008 TRNA(Asp) [cytosol] + 0.008 TRNA (Glu) [cytosol] + 0.019 TRNA(Phe) [cytosol] + 0.026 TRNA(Gly) [cytosol] + 0.008 TRNA(His) [cytosol] + 0.021 TRNA(Ile) [cytosol] + 0.01 TRNA(Lys) [cytosol] + 0.033 TRNA(Leu) [cytosol] + 0.013 TRNA Asn C10H17O10PR2 [cytosol] + 0.009 TRNA(Pro) [cytosol] + 0.003 TRNA(Gln) [cytosol] + 0.004 TRNA(Arg) [cytosol] + 0.013 TRNA(Ser) [cytosol] + 0.019 TRNA(Thr) [cytosol] + 0.027 TRNA(Val) [cytosol] + 0.007 TRNA(Trp) [cytosol] + 0.008 TRNA(Tyr) [cytosol] + 0.285 capacity pm_translation [cytosol] + 0.285 ADP [cytosol] + 0.0285 capacity pm_folding [cytosol] + macromolecule b0904 (P0AC23) [inner membrane] | several | - | - | -
production reaction for b0905 (µmol) | 0.001 N-Formylmethionyl-tRNA + 1.173 GTP + 1.761 H2O + 0.058 L-Alanyl-tRNA(Ala) + 0.007 L-Cysteinyl-tRNA(Cys) + 0.039 L-Aspartyl-tRNA(Asp) + 0.053 L-Glutamyl-tRNA(Glu) + 0.035 L-Phenylalanyl-tRNA(Phe) + 0.041 Glycyl-tRNA(Gly) + 0.009 L-Histidyl-tRNA(His) + 0.027 L-Isoleucyl-tRNA(Ile) + 0.018 L-Lysine-tRNA (Lys) + 0.063 L-Leucyl-tRNA(Leu) + 0.011 L-Methionyl-tRNA (Met) + 0.028 L-Asparaginyl-tRNA(Asn) + 0.026 L-Prolyl-tRNA(Pro) + 0.02 L-Glutaminyl-tRNA(Gln) + 0.024 L-Arginyl-tRNA(Arg) + 0.033 L-Seryl-tRNA(Ser) + 0.029 L-Threonyl-tRNA(Thr) + 0.03 L-Valyl-tRNA(Val) + 0.012 L-Tryptophanyl-tRNA(Trp) + 0.023 L-Tyrosyl-tRNA(Tyr) + 0.586 ATP → 0.012 TRNA(Met) + 0.001 L-Methionine + 0.001 Formate + 1.173 GDP + 1.759 Phosphate + 2.346 H+ + 0.058 TRNA(Ala) + 0.007 TRNA(Cys) + 0.039 TRNA(Asp) + 0.053 TRNA (Glu) + 0.035 TRNA(Phe) + 0.041 TRNA(Gly) + 0.009 TRNA(His) + 0.027 TRNA(Ile) + 0.018 TRNA(Lys) + 0.063 TRNA(Leu) + 0.028 TRNA Asn C10H17O10PR2 + 0.026 TRNA(Pro) + 0.02 TRNA(Gln) + 0.024 TRNA(Arg) + 0.033 TRNA(Ser) + 0.029 TRNA(Thr) + 0.03 TRNA(Val) + 0.012 TRNA(Trp) + 0.023 TRNA(Tyr) + 0.586 capacity pm_translation + 0.586 ADP + 0.0586 capacity pm_folding + macromolecule b0905 (P75838) | cytosol | - | - | -
production reaction for b0907 (µmol) | 0.001 N-Formylmethionyl-tRNA + 0.725 GTP + 1.089 H2O + 0.041 L-Alanyl-tRNA(Ala) + 0.004 L-Cysteinyl-tRNA(Cys) + 0.025 L-Aspartyl-tRNA(Asp) + 0.019 L-Glutamyl-tRNA(Glu) + 0.018 L-Phenylalanyl-tRNA(Phe) + 0.029 Glycyl-tRNA(Gly) + 0.006 L-Histidyl-tRNA(His) + 0.019 L-Isoleucyl-tRNA(Ile) + 0.02 L-Lysine-tRNA (Lys) + 0.03 L-Leucyl-tRNA(Leu) + 0.011 L-Methionyl-tRNA (Met) + 0.02 L-Asparaginyl-tRNA(Asn) + 0.015 L-Prolyl-tRNA(Pro) + 0.011 L-Glutaminyl-tRNA(Gln) + 0.016 L-Arginyl-tRNA(Arg) + 0.02 L-Seryl-tRNA(Ser) + 0.012 L-Threonyl-tRNA(Thr) + 0.028 L-Valyl-tRNA(Val) + 0.005 L-Tryptophanyl-tRNA(Trp) + 0.013 L-Tyrosyl-tRNA(Tyr) + 0.001 Pyridoxal 5'-phosphate + 0.362 ATP → 0.012 TRNA(Met) + 0.001 L-Methionine + 0.001 Formate + 0.725 GDP + 1.087 Phosphate + 1.45 H+ + 0.041 TRNA(Ala) + 0.004 TRNA(Cys) + 0.025 TRNA(Asp) + 0.019 TRNA (Glu) + 0.018 TRNA(Phe) + 0.029 TRNA(Gly) + 0.006 TRNA(His) + 0.019 TRNA(Ile) + 0.02 TRNA(Lys) + 0.03 TRNA(Leu) + 0.02 TRNA Asn C10H17O10PR2 + 0.015 TRNA(Pro) + 0.011 TRNA(Gln) + 0.016 TRNA(Arg) + 0.02 TRNA(Ser) + 0.012 TRNA(Thr) + 0.028 TRNA(Val) + 0.005 TRNA(Trp) + 0.013 TRNA(Tyr) + 0.362 capacity pm_translation + 0.362 ADP + 0.0362 capacity pm_folding + macromolecule b0907 (P23721) | cytosol | - | - | -
production reaction for b0908 (µmol) | 0.001 N-Formylmethionyl-tRNA + 0.855 GTP + 1.284 H2O + 0.046 L-Alanyl-tRNA(Ala) + 0.006 L-Cysteinyl-tRNA(Cys) + 0.026 L-Aspartyl-tRNA(Asp) + 0.022 L-Glutamyl-tRNA(Glu) + 0.013 L-Phenylalanyl-tRNA(Phe) + 0.037 Glycyl-tRNA(Gly) + 0.008 L-Histidyl-tRNA(His) + 0.026 L-Isoleucyl-tRNA(Ile) + 0.017 L-Lysine-tRNA (Lys) + 0.048 L-Leucyl-tRNA(Leu) + 0.014 L-Methionyl-tRNA (Met) + 0.018 L-Asparaginyl-tRNA(Asn) + 0.018 L-Prolyl-tRNA(Pro) + 0.012 L-Glutaminyl-tRNA(Gln) + 0.021 L-Arginyl-tRNA(Arg) + 0.022 L-Seryl-tRNA(Ser) + 0.034 L-Threonyl-tRNA(Thr) + 0.024 L-Valyl-tRNA(Val) + 0.002 L-Tryptophanyl-tRNA(Trp) + 0.013 L-Tyrosyl-tRNA(Tyr) + 0.427 ATP → 0.015 TRNA(Met) + 0.001 L-Methionine + 0.001 Formate + 0.855 GDP + 1.282 Phosphate + 1.71 H+ + 0.046 TRNA(Ala) + 0.006 TRNA(Cys) + 0.026 TRNA(Asp) + 0.022 TRNA (Glu) + 0.013 TRNA(Phe) + 0.037 TRNA(Gly) + 0.008 TRNA(His) + 0.026 TRNA(Ile) + 0.017 TRNA(Lys) + 0.048 TRNA(Leu) + 0.018 TRNA Asn C10H17O10PR2 + 0.018 TRNA(Pro) + 0.012 TRNA(Gln) + 0.021 TRNA(Arg) + 0.022 TRNA(Ser) + 0.034 TRNA(Thr) + 0.024 TRNA(Val) + 0.002 TRNA(Trp) + 0.013 TRNA(Tyr) + 0.427 capacity pm_translation + 0.427 ADP + 0.0427 capacity pm_folding + macromolecule b0908 (P0A6D3) | cytosol | - | - | -
production reaction for b0910 (µmol) | 0.001 N-Formylmethionyl-tRNA + 0.455 GTP + 0.684 H2O + 0.034 L-Alanyl-tRNA(Ala) + 0.001 L-Cysteinyl-tRNA(Cys) + 0.015 L-Aspartyl-tRNA(Asp) + 0.017 L-Glutamyl-tRNA(Glu) + 0.007 L-Phenylalanyl-tRNA(Phe) + 0.012 Glycyl-tRNA(Gly) + 0.006 L-Histidyl-tRNA(His) + 0.011 L-Isoleucyl-tRNA(Ile) + 0.007 L-Lysine-tRNA (Lys) + 0.028 L-Leucyl-tRNA(Leu) + 0.004 L-Methionyl-tRNA (Met) + 0.005 L-Asparaginyl-tRNA(Asn) + 0.009 L-Prolyl-tRNA(Pro) + 0.009 L-Glutaminyl-tRNA(Gln) + 0.019 L-Arginyl-tRNA(Arg) + 0.012 L-Seryl-tRNA(Ser) + 0.008 L-Threonyl-tRNA(Thr) + 0.02 L-Valyl-tRNA(Val) + 0.001 L-Tryptophanyl-tRNA(Trp) + 0.002 L-Tyrosyl-tRNA(Tyr) + 0.227 ATP → 0.005 TRNA(Met) + 0.001 L-Methionine + 0.001 Formate + 0.455 GDP + 0.682 Phosphate + 0.91 H+ + 0.034 TRNA(Ala) + 0.001 TRNA(Cys) + 0.015 TRNA(Asp) + 0.017 TRNA (Glu) + 0.007 TRNA(Phe) + 0.012 TRNA(Gly) + 0.006 TRNA(His) + 0.011 TRNA(Ile) + 0.007 TRNA(Lys) + 0.028 TRNA(Leu) + 0.005 TRNA Asn C10H17O10PR2 + 0.009 TRNA(Pro) + 0.009 TRNA(Gln) + 0.019 TRNA(Arg) + 0.012 TRNA(Ser) + 0.008 TRNA(Thr) + 0.02 TRNA(Val) + 0.001 TRNA(Trp) + 0.002 TRNA(Tyr) + 0.227 capacity pm_translation + 0.227 ADP + 0.0227 capacity pm_folding + macromolecule b0910 (P0A6I0) | cytosol | - | - | -
production reaction for b0911 (µmol) | 0.001 N-Formylmethionyl-tRNA + 1.115 GTP + 1.674 H2O + 0.048 L-Alanyl-tRNA(Ala) + 0.002 L-Cysteinyl-tRNA(Cys) + 0.042 L-Aspartyl-tRNA(Asp) + 0.06 L-Glutamyl-tRNA(Glu) + 0.017 L-Phenylalanyl-tRNA(Phe) + 0.048 Glycyl-tRNA(Gly) + 0.008 L-Histidyl-tRNA(His) + 0.03 L-Isoleucyl-tRNA(Ile) + 0.043 L-Lysine-tRNA (Lys) + 0.045 L-Leucyl-tRNA(Leu) + 0.006 L-Methionyl-tRNA (Met) + 0.024 L-Asparaginyl-tRNA(Asn) + 0.01 L-Prolyl-tRNA(Pro) + 0.014 L-Glutaminyl-tRNA(Gln) + 0.03 L-Arginyl-tRNA(Arg) + 0.025 L-Seryl-tRNA(Ser) + 0.025 L-Threonyl-tRNA(Thr) + 0.067 L-Valyl-tRNA(Val) + 0.007 L-Tryptophanyl-tRNA(Trp) + 0.006 L-Tyrosyl-tRNA(Tyr) + 0.557 ATP → 0.007 TRNA(Met) + 0.001 L-Methionine + 0.001 Formate + 1.115 GDP + 1.672 Phosphate + 2.23 H+ + 0.048 TRNA(Ala) + 0.002 TRNA(Cys) + 0.042 TRNA(Asp) + 0.06 TRNA (Glu) + 0.017 TRNA(Phe) + 0.048 TRNA(Gly) + 0.008 TRNA(His) + 0.03 TRNA(Ile) + 0.043 TRNA(Lys) + 0.045 TRNA(Leu) + 0.024 TRNA Asn C10H17O10PR2 + 0.01 TRNA(Pro) + 0.014 TRNA(Gln) + 0.03 TRNA(Arg) + 0.025 TRNA(Ser) + 0.025 TRNA(Thr) + 0.067 TRNA(Val) + 0.007 TRNA(Trp) + 0.006 TRNA(Tyr) + 0.557 capacity pm_translation + 0.557 ADP + 0.0557 capacity pm_folding + macromolecule b0911 (P0AG67) | cytosol | - | - | -
production reaction for b0914 (µmol) | 0.001 N-Formylmethionyl-tRNA [cytosol] + 1.165 GTP [cytosol] + 1.749 H2O [cytosol] + 0.048 L-Alanyl-tRNA(Ala) [cytosol] + 0.002 L-Cysteinyl-tRNA(Cys) [cytosol] + 0.03 L-Aspartyl-tRNA(Asp) [cytosol] + 0.028 L-Glutamyl-tRNA(Glu) [cytosol] + 0.023 L-Phenylalanyl-tRNA(Phe) [cytosol] + 0.038 Glycyl-tRNA(Gly) [cytosol] + 0.009 L-Histidyl-tRNA(His) [cytosol] + 0.047 L-Isoleucyl-tRNA(Ile) [cytosol] + 0.023 L-Lysine-tRNA (Lys) [cytosol] + 0.06 L-Leucyl-tRNA(Leu) [cytosol] + 0.026 L-Methionyl-tRNA (Met) [cytosol] + 0.021 L-Asparaginyl-tRNA(Asn) [cytosol] + 0.013 L-Prolyl-tRNA(Pro) [cytosol] + 0.025 L-Glutaminyl-tRNA(Gln) [cytosol] + 0.038 L-Arginyl-tRNA(Arg) [cytosol] + 0.05 L-Seryl-tRNA(Ser) [cytosol] + 0.036 L-Threonyl-tRNA(Thr) [cytosol] + 0.047 L-Valyl-tRNA(Val) [cytosol] + 0.005 L-Tryptophanyl-tRNA(Trp) [cytosol] + 0.013 L-Tyrosyl-tRNA(Tyr) [cytosol] + 0.582 ATP [cytosol] → 0.027 TRNA(Met) [cytosol] + 0.001 L-Methionine [cytosol] + 0.001 Formate [cytosol] + 1.165 GDP [cytosol] + 1.747 Phosphate [cytosol] + 2.33 H+ [cytosol] + 0.048 TRNA(Ala) [cytosol] + 0.002 TRNA(Cys) [cytosol] + 0.03 TRNA(Asp) [cytosol] + 0.028 TRNA (Glu) [cytosol] + 0.023 TRNA(Phe) [cytosol] + 0.038 TRNA(Gly) [cytosol] + 0.009 TRNA(His) [cytosol] + 0.047 TRNA(Ile) [cytosol] + 0.023 TRNA(Lys) [cytosol] + 0.06 TRNA(Leu) [cytosol] + 0.021 TRNA Asn C10H17O10PR2 [cytosol] + 0.013 TRNA(Pro) [cytosol] + 0.025 TRNA(Gln) [cytosol] + 0.038 TRNA(Arg) [cytosol] + 0.05 TRNA(Ser) [cytosol] + 0.036 TRNA(Thr) [cytosol] + 0.047 TRNA(Val) [cytosol] + 0.005 TRNA(Trp) [cytosol] + 0.013 TRNA(Tyr) [cytosol] + 0.582 capacity pm_translation [cytosol] + 0.582 ADP [cytosol] + 0.0582 capacity pm_folding [cytosol] + macromolecule b0914 (P60752) [inner membrane] | several | - | - | -
production reaction for b0915 (µmol) | 0.001 N-Formylmethionyl-tRNA + 0.657 GTP + 0.987 H2O + 0.032 L-Alanyl-tRNA(Ala) + 0.005 L-Cysteinyl-tRNA(Cys) + 0.016 L-Aspartyl-tRNA(Asp) + 0.014 L-Glutamyl-tRNA(Glu) + 0.004 L-Phenylalanyl-tRNA(Phe) + 0.03 Glycyl-tRNA(Gly) + 0.007 L-Histidyl-tRNA(His) + 0.013 L-Isoleucyl-tRNA(Ile) + 0.013 L-Lysine-tRNA (Lys) + 0.038 L-Leucyl-tRNA(Leu) + 0.006 L-Methionyl-tRNA (Met) + 0.008 L-Asparaginyl-tRNA(Asn) + 0.021 L-Prolyl-tRNA(Pro) + 0.015 L-Glutaminyl-tRNA(Gln) + 0.021 L-Arginyl-tRNA(Arg) + 0.016 L-Seryl-tRNA(Ser) + 0.014 L-Threonyl-tRNA(Thr) + 0.039 L-Valyl-tRNA(Val) + 0.009 L-Tryptophanyl-tRNA(Trp) + 0.007 L-Tyrosyl-tRNA(Tyr) + 0.328 ATP → 0.007 TRNA(Met) + 0.001 L-Methionine + 0.001 Formate + 0.657 GDP + 0.985 Phosphate + 1.314 H+ + 0.032 TRNA(Ala) + 0.005 TRNA(Cys) + 0.016 TRNA(Asp) + 0.014 TRNA (Glu) + 0.004 TRNA(Phe) + 0.03 TRNA(Gly) + 0.007 TRNA(His) + 0.013 TRNA(Ile) + 0.013 TRNA(Lys) + 0.038 TRNA(Leu) + 0.008 TRNA Asn C10H17O10PR2 + 0.021 TRNA(Pro) + 0.015 TRNA(Gln) + 0.021 TRNA(Arg) + 0.016 TRNA(Ser) + 0.014 TRNA(Thr) + 0.039 TRNA(Val) + 0.009 TRNA(Trp) + 0.007 TRNA(Tyr) + 0.328 capacity pm_translation + 0.328 ADP + 0.0328 capacity pm_folding + macromolecule b0915 (P27300) | cytosol | - | - | -
production reaction for b0918 (µmol) | 0.001 N-Formylmethionyl-tRNA + 0.497 GTP + 0.747 H2O + 0.028 L-Alanyl-tRNA(Ala) + 0.002 L-Cysteinyl-tRNA(Cys) + 0.014 L-Aspartyl-tRNA(Asp) + 0.023 L-Glutamyl-tRNA(Glu) + 0.007 L-Phenylalanyl-tRNA(Phe) + 0.017 Glycyl-tRNA(Gly) + 0.007 L-Histidyl-tRNA(His) + 0.016 L-Isoleucyl-tRNA(Ile) + 0.005 L-Lysine-tRNA (Lys) + 0.016 L-Leucyl-tRNA(Leu) + 0.007 L-Methionyl-tRNA (Met) + 0.008 L-Asparaginyl-tRNA(Asn) + 0.013 L-Prolyl-tRNA(Pro) + 0.008 L-Glutaminyl-tRNA(Gln) + 0.021 L-Arginyl-tRNA(Arg) + 0.007 L-Seryl-tRNA(Ser) + 0.011 L-Threonyl-tRNA(Thr) + 0.028 L-Valyl-tRNA(Val) + 0.003 L-Tryptophanyl-tRNA(Trp) + 0.007 L-Tyrosyl-tRNA(Tyr) + 0.001 Magnesium + 0.248 ATP → 0.008 TRNA(Met) + 0.001 L-Methionine + 0.001 Formate + 0.497 GDP + 0.745 Phosphate + 0.994 H+ + 0.028 TRNA(Ala) + 0.002 TRNA(Cys) + 0.014 TRNA(Asp) + 0.023 TRNA (Glu) + 0.007 TRNA(Phe) + 0.017 TRNA(Gly) + 0.007 TRNA(His) + 0.016 TRNA(Ile) + 0.005 TRNA(Lys) + 0.016 TRNA(Leu) + 0.008 TRNA Asn C10H17O10PR2 + 0.013 TRNA(Pro) + 0.008 TRNA(Gln) + 0.021 TRNA(Arg) + 0.007 TRNA(Ser) + 0.011 TRNA(Thr) + 0.028 TRNA(Val) + 0.003 TRNA(Trp) + 0.007 TRNA(Tyr) + 0.248 capacity pm_translation + 0.248 ADP + 0.0248 capacity pm_folding + macromolecule b0918 (P04951) | cytosol | - | - | -
production reaction for b0925 (µmol) | 0.001 N-Formylmethionyl-tRNA [cytosol] + 1.231 GTP [cytosol] + 1.848 H2O [cytosol] + 0.066 L-Alanyl-tRNA(Ala) [cytosol] + 0.004 L-Cysteinyl-tRNA(Cys) [cytosol] + 0.034 L-Aspartyl-tRNA(Asp) [cytosol] + 0.021 L-Glutamyl-tRNA(Glu) [cytosol] + 0.013 L-Phenylalanyl-tRNA(Phe) [cytosol] + 0.037 Glycyl-tRNA(Gly) [cytosol] + 0.006 L-Histidyl-tRNA(His) [cytosol] + 0.026 L-Isoleucyl-tRNA(Ile) [cytosol] + 0.023 L-Lysine-tRNA (Lys) [cytosol] + 0.063 L-Leucyl-tRNA(Leu) [cytosol] + 0.018 L-Methionyl-tRNA (Met) [cytosol] + 0.032 L-Asparaginyl-tRNA(Asn) [cytosol] + 0.05 L-Prolyl-tRNA(Pro) [cytosol] + 0.04 L-Glutaminyl-tRNA(Gln) [cytosol] + 0.036 L-Arginyl-tRNA(Arg) [cytosol] + 0.036 L-Seryl-tRNA(Ser) [cytosol] + 0.034 L-Threonyl-tRNA(Thr) [cytosol] + 0.042 L-Valyl-tRNA(Val) [cytosol] + 0.013 L-Tryptophanyl-tRNA(Trp) [cytosol] + 0.021 L-Tyrosyl-tRNA(Tyr) [cytosol] + 0.615 ATP [cytosol] → 0.019 TRNA(Met) [cytosol] + 0.001 L-Methionine [cytosol] + 0.001 Formate [cytosol] + 1.231 GDP [cytosol] + 1.846 Phosphate [cytosol] + 2.462 H+ [cytosol] + 0.066 TRNA(Ala) [cytosol] + 0.004 TRNA(Cys) [cytosol] + 0.034 TRNA(Asp) [cytosol] + 0.021 TRNA (Glu) [cytosol] + 0.013 TRNA(Phe) [cytosol] + 0.037 TRNA(Gly) [cytosol] + 0.006 TRNA(His) [cytosol] + 0.026 TRNA(Ile) [cytosol] + 0.023 TRNA(Lys) [cytosol] + 0.063 TRNA(Leu) [cytosol] + 0.032 TRNA Asn C10H17O10PR2 [cytosol] + 0.05 TRNA(Pro) [cytosol] + 0.04 TRNA(Gln) [cytosol] + 0.036 TRNA(Arg) [cytosol] + 0.036 TRNA(Ser) [cytosol] + 0.034 TRNA(Thr) [cytosol] + 0.042 TRNA(Val) [cytosol] + 0.013 TRNA(Trp) [cytosol] + 0.021 TRNA(Tyr) [cytosol] + 0.615 capacity pm_translation [cytosol] + 0.615 ADP [cytosol] + 0.0615 capacity pm_folding [cytosol] + macromolecule b0925 (P22525) [periplasm] | several | - | - | -
production reaction for b0928 (µmol) | 0.001 N-Formylmethionyl-tRNA + 0.793 GTP + 1.191 H2O + 0.046 L-Alanyl-tRNA(Ala) + 0.005 L-Cysteinyl-tRNA(Cys) + 0.02 L-Aspartyl-tRNA(Asp) + 0.027 L-Glutamyl-tRNA(Glu) + 0.02 L-Phenylalanyl-tRNA(Phe) + 0.03 Glycyl-tRNA(Gly) + 0.006 L-Histidyl-tRNA(His) + 0.017 L-Isoleucyl-tRNA(Ile) + 0.018 L-Lysine-tRNA (Lys) + 0.038 L-Leucyl-tRNA(Leu) + 0.008 L-Methionyl-tRNA (Met) + 0.023 L-Asparaginyl-tRNA(Asn) + 0.015 L-Prolyl-tRNA(Pro) + 0.016 L-Glutaminyl-tRNA(Gln) + 0.022 L-Arginyl-tRNA(Arg) + 0.021 L-Seryl-tRNA(Ser) + 0.022 L-Threonyl-tRNA(Thr) + 0.026 L-Valyl-tRNA(Val) + 0.005 L-Tryptophanyl-tRNA(Trp) + 0.011 L-Tyrosyl-tRNA(Tyr) + 0.001 Pyridoxal 5'-phosphate + 0.396 ATP → 0.009 TRNA(Met) + 0.001 L-Methionine + 0.001 Formate + 0.793 GDP + 1.189 Phosphate + 1.586 H+ + 0.046 TRNA(Ala) + 0.005 TRNA(Cys) + 0.02 TRNA(Asp) + 0.027 TRNA (Glu) + 0.02 TRNA(Phe) + 0.03 TRNA(Gly) + 0.006 TRNA(His) + 0.017 TRNA(Ile) + 0.018 TRNA(Lys) + 0.038 TRNA(Leu) + 0.023 TRNA Asn C10H17O10PR2 + 0.015 TRNA(Pro) + 0.016 TRNA(Gln) + 0.022 TRNA(Arg) + 0.021 TRNA(Ser) + 0.022 TRNA(Thr) + 0.026 TRNA(Val) + 0.005 TRNA(Trp) + 0.011 TRNA(Tyr) + 0.396 capacity pm_translation + 0.396 ADP + 0.0396 capacity pm_folding + macromolecule b0928 (P00509) | cytosol | - | - | -
production reaction for b0929 (µmol) | 0.001 N-Formylmethionyl-tRNA [cytosol] + 0.725 GTP [cytosol] + 2.537 H2O [cytosol] + 0.034 L-Alanyl-tRNA(Ala) [cytosol] + 0.027 L-Aspartyl-tRNA(Asp) [cytosol] + 0.014 L-Glutamyl-tRNA(Glu) [cytosol] + 0.019 L-Phenylalanyl-tRNA(Phe) [cytosol] + 0.049 Glycyl-tRNA(Gly) [cytosol] + 0.001 L-Histidyl-tRNA(His) [cytosol] + 0.014 L-Isoleucyl-tRNA(Ile) [cytosol] + 0.019 L-Lysine-tRNA (Lys) [cytosol] + 0.023 L-Leucyl-tRNA(Leu) [cytosol] + 0.005 L-Methionyl-tRNA (Met) [cytosol] + 0.032 L-Asparaginyl-tRNA(Asn) [cytosol] + 0.005 L-Prolyl-tRNA(Pro) [cytosol] + 0.013 L-Glutaminyl-tRNA(Gln) [cytosol] + 0.012 L-Arginyl-tRNA(Arg) [cytosol] + 0.016 L-Seryl-tRNA(Ser) [cytosol] + 0.022 L-Threonyl-tRNA(Thr) [cytosol] + 0.026 L-Valyl-tRNA(Val) [cytosol] + 0.002 L-Tryptophanyl-tRNA(Trp) [cytosol] + 0.029 L-Tyrosyl-tRNA(Tyr) [cytosol] + 1.81 ATP [cytosol] → 0.006 TRNA(Met) [cytosol] + 0.001 L-Methionine [cytosol] + 0.001 Formate [cytosol] + 0.725 GDP [cytosol] + 2.535 Phosphate [cytosol] + 2.898 H+ [cytosol] + 0.034 TRNA(Ala) [cytosol] + 0.027 TRNA(Asp) [cytosol] + 0.014 TRNA (Glu) [cytosol] + 0.019 TRNA(Phe) [cytosol] + 0.049 TRNA(Gly) [cytosol] + 0.001 TRNA(His) [cytosol] + 0.014 TRNA(Ile) [cytosol] + 0.019 TRNA(Lys) [cytosol] + 0.023 TRNA(Leu) [cytosol] + 0.032 TRNA Asn C10H17O10PR2 [cytosol] + 0.005 TRNA(Pro) [cytosol] + 0.013 TRNA(Gln) [cytosol] + 0.012 TRNA(Arg) [cytosol] + 0.016 TRNA(Ser) [cytosol] + 0.022 TRNA(Thr) [cytosol] + 0.026 TRNA(Val) [cytosol] + 0.002 TRNA(Trp) [cytosol] + 0.029 TRNA(Tyr) [cytosol] + 0.362 capacity pm_translation [cytosol] + 1.81 ADP [cytosol] + 0.0362 capacity pm_folding [cytosol] + 0.362 capacity pm_secretion [cytosol] + macromolecule b0929 (P02931) [outer membrane] | several | - | - | -
production reaction for b0930 (µmol) | 0.001 N-Formylmethionyl-tRNA + 0.933 GTP + 1.401 H2O + 0.041 L-Alanyl-tRNA(Ala) + 0.004 L-Cysteinyl-tRNA(Cys) + 0.031 L-Aspartyl-tRNA(Asp) + 0.037 L-Glutamyl-tRNA(Glu) + 0.028 L-Phenylalanyl-tRNA(Phe) + 0.032 Glycyl-tRNA(Gly) + 0.008 L-Histidyl-tRNA(His) + 0.017 L-Isoleucyl-tRNA(Ile) + 0.019 L-Lysine-tRNA (Lys) + 0.036 L-Leucyl-tRNA(Leu) + 0.01 L-Methionyl-tRNA (Met) + 0.02 L-Asparaginyl-tRNA(Asn) + 0.019 L-Prolyl-tRNA(Pro) + 0.013 L-Glutaminyl-tRNA(Gln) + 0.034 L-Arginyl-tRNA(Arg) + 0.024 L-Seryl-tRNA(Ser) + 0.023 L-Threonyl-tRNA(Thr) + 0.047 L-Valyl-tRNA(Val) + 0.007 L-Tryptophanyl-tRNA(Trp) + 0.016 L-Tyrosyl-tRNA(Tyr) + 0.466 ATP → 0.011 TRNA(Met) + 0.001 L-Methionine + 0.001 Formate + 0.933 GDP + 1.399 Phosphate + 1.866 H+ + 0.041 TRNA(Ala) + 0.004 TRNA(Cys) + 0.031 TRNA(Asp) + 0.037 TRNA (Glu) + 0.028 TRNA(Phe) + 0.032 TRNA(Gly) + 0.008 TRNA(His) + 0.017 TRNA(Ile) + 0.019 TRNA(Lys) + 0.036 TRNA(Leu) + 0.02 TRNA Asn C10H17O10PR2 + 0.019 TRNA(Pro) + 0.013 TRNA(Gln) + 0.034 TRNA(Arg) + 0.024 TRNA(Ser) + 0.023 TRNA(Thr) + 0.047 TRNA(Val) + 0.007 TRNA(Trp) + 0.016 TRNA(Tyr) + 0.466 capacity pm_translation + 0.466 ADP + 0.0466 capacity pm_folding + macromolecule b0930 (P0A8M0) | cytosol | - | - | -
production reaction for b0931 (µmol) | 0.001 N-Formylmethionyl-tRNA + 0.801 GTP + 1.203 H2O + 0.035 L-Alanyl-tRNA(Ala) + 0.005 L-Cysteinyl-tRNA(Cys) + 0.031 L-Aspartyl-tRNA(Asp) + 0.021 L-Glutamyl-tRNA(Glu) + 0.021 L-Phenylalanyl-tRNA(Phe) + 0.018 Glycyl-tRNA(Gly) + 0.015 L-Histidyl-tRNA(His) + 0.017 L-Isoleucyl-tRNA(Ile) + 0.018 L-Lysine-tRNA (Lys) + 0.046 L-Leucyl-tRNA(Leu) + 0.008 L-Methionyl-tRNA (Met) + 0.009 L-Asparaginyl-tRNA(Asn) + 0.016 L-Prolyl-tRNA(Pro) + 0.024 L-Glutaminyl-tRNA(Gln) + 0.028 L-Arginyl-tRNA(Arg) + 0.026 L-Seryl-tRNA(Ser) + 0.016 L-Threonyl-tRNA(Thr) + 0.026 L-Valyl-tRNA(Val) + 0.008 L-Tryptophanyl-tRNA(Trp) + 0.012 L-Tyrosyl-tRNA(Tyr) + 0.4 ATP → 0.009 TRNA(Met) + 0.001 L-Methionine + 0.001 Formate + 0.801 GDP + 1.201 Phosphate + 1.602 H+ + 0.035 TRNA(Ala) + 0.005 TRNA(Cys) + 0.031 TRNA(Asp) + 0.021 TRNA (Glu) + 0.021 TRNA(Phe) + 0.018 TRNA(Gly) + 0.015 TRNA(His) + 0.017 TRNA(Ile) + 0.018 TRNA(Lys) + 0.046 TRNA(Leu) + 0.009 TRNA Asn C10H17O10PR2 + 0.016 TRNA(Pro) + 0.024 TRNA(Gln) + 0.028 TRNA(Arg) + 0.026 TRNA(Ser) + 0.016 TRNA(Thr) + 0.026 TRNA(Val) + 0.008 TRNA(Trp) + 0.012 TRNA(Tyr) + 0.4 capacity pm_translation + 0.4 ADP + 0.04 capacity pm_folding + macromolecule b0931 (P18133) | cytosol | - | - | -
production reaction for b0932 (µmol) | 0.001 N-Formylmethionyl-tRNA + 1.741 GTP + 2.613 H2O + 0.087 L-Alanyl-tRNA(Ala) + 0.008 L-Cysteinyl-tRNA(Cys) + 0.062 L-Aspartyl-tRNA(Asp) + 0.06 L-Glutamyl-tRNA(Glu) + 0.04 L-Phenylalanyl-tRNA(Phe) + 0.038 Glycyl-tRNA(Gly) + 0.022 L-Histidyl-tRNA(His) + 0.041 L-Isoleucyl-tRNA(Ile) + 0.035 L-Lysine-tRNA (Lys) + 0.093 L-Leucyl-tRNA(Leu) + 0.021 L-Methionyl-tRNA (Met) + 0.044 L-Asparaginyl-tRNA(Asn) + 0.037 L-Prolyl-tRNA(Pro) + 0.042 L-Glutaminyl-tRNA(Gln) + 0.053 L-Arginyl-tRNA(Arg) + 0.041 L-Seryl-tRNA(Ser) + 0.05 L-Threonyl-tRNA(Thr) + 0.052 L-Valyl-tRNA(Val) + 0.013 L-Tryptophanyl-tRNA(Trp) + 0.031 L-Tyrosyl-tRNA(Tyr) + 0.001 Zinc + 0.87 ATP → 0.022 TRNA(Met) + 0.001 L-Methionine + 0.001 Formate + 1.741 GDP + 2.611 Phosphate + 3.482 H+ + 0.087 TRNA(Ala) + 0.008 TRNA(Cys) + 0.062 TRNA(Asp) + 0.06 TRNA (Glu) + 0.04 TRNA(Phe) + 0.038 TRNA(Gly) + 0.022 TRNA(His) + 0.041 TRNA(Ile) + 0.035 TRNA(Lys) + 0.093 TRNA(Leu) + 0.044 TRNA Asn C10H17O10PR2 + 0.037 TRNA(Pro) + 0.042 TRNA(Gln) + 0.053 TRNA(Arg) + 0.041 TRNA(Ser) + 0.05 TRNA(Thr) + 0.052 TRNA(Val) + 0.013 TRNA(Trp) + 0.031 TRNA(Tyr) + 0.87 capacity pm_translation + 0.87 ADP + 0.087 capacity pm_folding + macromolecule b0932 (P04825) | cytosol | - | - | -